# Cardiolipin Biosynthesis CL(22:5(4Z,7Z,10Z,13Z,16Z)/16:1(9Z)/18:1(9Z)/18:0) (SMP0316857)

Organism: Mus musculus
Category: Metabolite Pathway / Metabolic

## Description
Cardiolipin (CL) is an important component of the inner mitochondrial membrane where it constitutes about 20% of the total lipid composition. It is essential for the optimal function of numerous enzymes that are involved in mitochondrial energy metabolism (Wikipedia). Cardiolipin biosynthesis occurs mainly in the mitochondria, but there also exists an alternative synthesis route for CDP-diacylglycerol that takes place in the endoplasmic reticulum. This second route may supplement this pathway. All membrane-localized enzymes are coloured dark green in the image. First, dihydroxyacetone phosphate (or glycerone phosphate) from glycolysis is used by the cytosolic enzyme glycerol-3-phosphate dehydrogenase [NAD(+)] to synthesize sn-glycerol 3-phosphate. Second, the mitochondrial outer membrane enzyme glycerol-3-phosphate acyltransferase esterifies an acyl-group to the sn-1 position of sn-glycerol 3-phosphate to form 1-acyl-sn-glycerol 3-phosphate (lysophosphatidic acid or LPA). Third, the enzyme 1-acyl-sn-glycerol-3-phosphate acyltransferase converts LPA into phosphatidic acid (PA or 1,2-diacyl-sn-glycerol 3-phosphate) by esterifying an acyl-group to the sn-2 position of the glycerol backbone. PA is then transferred to the inner mitochondrial membrane to continue cardiolipin synthesis. Fourth, magnesium-dependent phosphatidate cytidylyltransferase catalyzes the conversion of PA into CDP-diacylglycerol. Fifth, CDP-diacylglycerol--glycerol-3-phosphate 3-phosphatidyltransferase synthesizes phosphatidylglycerophosphate (PGP). Sixth, phosphatidylglycerophosphatase and protein-tyrosine phosphatase dephosphorylates PGP to form phosphatidylglycerol (PG). Last, cardiolipin synthase catalyzes the synthesis of cardiolipin by transferring a phosphatidyl group from a second CDP-diacylglycerol to PG. It requires a divalent metal cation cofactor.

## References
PMID 3027100, PMID 3755721, PMID 3015943, PMID 1721057, PMID 16682971, PMID 16141072